Glutathione metabolism in an organism or community that the file does not name
Subsystem of 515619.6.PATRIC.KEGGprot.bhi (csbl/cdifficile_diet_interactions), a genome-scale metabolic model of an organism or community that the file does not name. It holds 5 reactions and 5 genes.
The model file names no subsystems; reactions are grouped by the subsystem or pathway that their identifiers have in BiGG, VMH, KEGG or MetaCyc, so a group may be only a fragment of its pathway.
Identifiers like ere:EUBREC_1968 are KEGG genes, often of other species, which seem to stand in for this genome's matching genes.

- NADP + Isocitrate → NADPH + CO2 + 2-Oxoglutarate in the cytosol. Isocitrate Dehydrogenase (Nadp+) (EC 1.1.1.42), encoded by ere:EUBREC_1968.
- R-S-Cysteinylglycine + H2O ⇌ R-S-Alanine + Glycine in the cytosol. Cytosol Aminopeptidase (EC 3.4.11.1, 3.4.11.2, 3.4.11.23), encoded by ere:EUBREC_0889 or cov:EKO29_19455.
- Cys-Gly + H2O ⇌ L-Cysteine + Glycine in the cytosol. L-cysteinylglycine dipeptidase (EC 3.4.11.1, 3.4.11.2, 3.4.11.23), encoded by ere:EUBREC_0889 or cov:EKO29_19455.
- H2O2 + 2 GSH → 2 H2O + Oxidized glutathione in the cytosol. GLUTATHIONE PEROXIDASE 6 (EC 1.11.1.9), encoded by apm:HIMB5_00006620.
- Cadaverine + S-Adenosylmethioninamine ⇌ Aminopropylcadaverine + H+ + 5-Methylthioadenosine in the cytosol. S-adenosylmethioninamine:cadaverine 3-aminopropyltransferase (EC 2.5.1.16), encoded by ere:EUBREC_3344.

Genes: ere:EUBREC_1968, ere:EUBREC_0889, cov:EKO29_19455, apm:HIMB5_00006620, ere:EUBREC_3344